1496.4688.PATRIC.KEGGprot.bhi (csbl/cdifficile_diet_interactions): Terpenoid backbone biosynthesis
Organism: an organism or community that the file does not name
16 reactions and 14 genes.
The model file names no subsystems; reactions are grouped by the subsystem or pathway that their identifiers have in BiGG, VMH, KEGG or MetaCyc, so a group may be only a fragment of its pathway.
Gene identifiers with a prefix, such as cdf:CD630_35660, appear to be sequence matches in KEGG and can belong to other species.

reaction | equation | compartment | EC | gene rule | PMID
rxn27525_c: Cdp-Me Kinase | 4--cytidine5-diphospho-2-C-methyl-D-erythritol + ATP <=> 2-phospho-4--cytidine5-diphospho-2-C-methyl-D-erythritol + ADP + H+ | cytosol | 2.7.1.148 | cdf:CD630_35660 | -
rxn19646_c: 1-Deoxy-D-xylulose-5-phosphate isomeroreductase | 2-C-methyl-D-erythritol4-phosphate + NADP <=> 1-deoxy-D-xylulose5-phosphate + NADPH + H+ | cytosol | 1.1.1.267 | cdf:CD630_21300 or psim:KR76_10670 | -
rxn28646_c: 2-C-methyl-D-erythritol 2,4-cyclodiphosphate synthase | 2-C-methyl-D-erythritol2-4-cyclodiphosphate + CMP => 2-phospho-4--cytidine5-diphospho-2-C-methyl-D-erythritol | cytosol | 4.6.1.12 | cdf:CD630_00480 | -
rxn32619_c: (E)-4-hydroxy-3-methylbut-2-en-1-yl-diphosphate:oxidized ferredoxin | 2 H+ + 2-C-methyl-D-erythritol2-4-cyclodiphosphate + 2 Reducedferredoxin <=> H2O + 1-Hydroxy-2-methyl-2-butenyl 4-diphosphate + 2 Oxidizedferredoxin | cytosol | 1.17.7.1 | cdf:CD630_21280 | -
rxn26481_c: (E)-4-hydroxy-3-methylbut-2-en-1-yl diphosphate reductase | 1-Hydroxy-2-methyl-2-butenyl 4-diphosphate + NADH + H+ => DMAPP + H2O + NAD | cytosol | 1.17.1.2 | tfr:BR63_04245 or cdf:CD630_18180 or sth:STH1670 | -
rxn19936_c: Isopentenylpyrophosphate Isomerase | Isopentenyldiphosphate <=> DMAPP | cytosol | 5.3.3.2 | mcol:MCOLE_v1c04920 | -
rxn38135_c: (2E,6E)-farnesyl diphosphate synthetase | Isopentenyldiphosphate + DMAPP => PPi + H+ + Geranyldiphosphate | cytosol | 2.5.1.1 | cdf:CD630_12050 | -
rxn38104_c: (2E,6E)-farnesyl diphosphate synthase | Geranyldiphosphate + Isopentenyldiphosphate => PPi + H+ + Farnesyldiphosphate | cytosol | 2.5.1.10 | cdf:CD630_12050 | -
rxn29019_c: Heppp Synthase | Farnesyldiphosphate + 4 Isopentenyldiphosphate => all-trans-Heptaprenyl diphosphate + 4 PPi + 4 H+ | cytosol | 2.5.1.30 | sth:STH903 or cdf:CD630_32720 | -
rxn38099_c: Trans,Trans-Farnesyl-Diphosphate:Isopentenyl-Diphosphate Farnesyltranstransferase | Isopentenyldiphosphate + Farnesyldiphosphate => Geranylgeranyl diphosphate + PPi + H+ | cytosol | 2.5.1.29 | cdf:CD630_12050 | -
rxn09345_c: Undecaprenyl diphosphate synthase | 8 Isopentenyldiphosphate + Farnesyldiphosphate => 8 PPi + 8 H+ + Bactoprenyl diphosphate | cytosol | 2.5.1.31 | - | -
rxn19956_c: (E)-4-hydroxy-3-methylbut-2-en-1-yl diphosphate reductase | NADPH + H+ + 1-Hydroxy-2-methyl-2-butenyl 4-diphosphate => Isopentenyldiphosphate + H2O + NADP | cytosol | 1.17.1.2 | tfr:BR63_04245 or cdf:CD630_18180 or sth:STH1670 | -
rxn32376_c: Di-Trans,Poly-Cis-Decaprenyl-Diphosphate:Isopentenyl-Diphosphate | trans,trans,cis-Geranylgeranyl diphosphate + 7 Isopentenyldiphosphate => 7 PPi + 7 H+ + Bactoprenyl diphosphate | cytosol | 2.5.1.31 | cdf:CD630_21360 or cdf:CD630_27620 | -
rxn20839_c: Isopentenyl Phosphate Kinase | ATP + H+ + Isopentenyl phosphate <=> ADP + Isopentenyldiphosphate | cytosol | 2.7.4.-, 2.7.4.26 | - | -
rxn01607_c: ATP:(R)-mevalonate 5-phosphotransferase | Mevalonic acid + ATP <=> 5-phosphomevalonate + ADP + H+ | cytosol | 2.7.1.36 | - | -
rxn01501_c: (R)-Mevalonate:NADP+ oxidoreductase (CoA acylating) | 2 NADP + CoA + Mevalonic acid <=> 2 NADPH + 2 H+ + HMG-CoA | cytosol | 1.1.1.34 | - | -